One subsystem of S85_minglc_871_04-11-2021 (andreas-wagner-uzh/community-assembly-2022), a genome-scale metabolic model of an organism or community that the file does not name: 5 reactions.
The model file names no subsystems; reactions are grouped by the subsystem or pathway that their identifiers have in BiGG, VMH, KEGG or MetaCyc, so a group may be only a fragment of its pathway.

1. 3-Methylcatechol:oxygen 2,3-oxidoreductase(decyclizing)
   O2 + 3-Methylcatechol → 2-Hydroxy-6-oxo-hept-2,4-dienoate  (cytosol)

2. 2-hydroxymuconic semi-aldehyde (m-xylene)
   H2O + 2-Hydroxy-6-oxo-hept-2,4-dienoate → Acetate + op4en  (cytosol)

3. 2-Hydroxymuconate semialdehyde
   H2O + NAD + 2-Hydroxy-5-methyl-cis,cis-muconic semialdehyde → NADH + H+ + 2-Hydroxy-5-methyl-cis,cis-muconate  (cytosol)

4. 2-Hydroxy-5-methyl-cis,cis-muconic-semialdehyde formylhydrolase
   H2O + 2-Hydroxy-5-methyl-cis,cis-muconic semialdehyde → for + 2-Hydroxy-cis-hex-2,4-dienoate  (cytosol)

5. 4-Hydroxy-2-oxohexanoate hydro-lyase
   H2O + 2-Hydroxy-cis-hex-2,4-dienoate → 4-Hydroxy-2-oxohexanoate  (cytosol)

Subsystem: Xylene degradation